Phenylalanine metabolism in Saccharomyces cerevisiae
Subsystem of Saccharomyces cerevisiae-M-839.6428285154686 (SandraCastilloPriego/CarveFungi), a genome-scale metabolic model of Saccharomyces cerevisiae. It holds 6 reactions and 8 genes.
The model file names no subsystems; reactions are grouped by the subsystem or pathway that their identifiers have in BiGG, VMH, KEGG or MetaCyc, so a group may be only a fragment of its pathway.

reaction | equation | compartment | EC | gene rule | PMID
L-Phenylalanine:2-oxoglutarate aminotransferase (2.6.1.1|2.6.1.5|2.6.1.9|2.6.1.57) | L-glutamate + keto-phenylpyruvate <=> 2-oxoglutarate + L-phenylalanine zwitterion | cytosol | 2.6.1.1, 2.6.1.5, 2.6.1.9, 2.6.1.57 | NP_012150.1 or NP_011313.1 or NP_013127.2 | -
L-phenylalanine ammonia-lyase (trans-cinnamate-forming) (4.3.1.24|4.3.1.25) | L-phenylalanine zwitterion => trans-cinnamate(1-) + ammonium | cytosol | 4.3.1.24, 4.3.1.25 | - | -
trans-cinnamate beta-oxidation, three-step reaction (addition of water, oxidation, cleavage) (4.2.1.17|1.1.1.35|2.3.1.169 | trans-cinnamate(1-) + 2 H2O + NAD(1-) => acetate + benzoate(1-) + 2 H+ + NADH(2-) | cytosol | 4.2.1.17, 1.1.1.35, 2.3.1.16 | NP_012106.1 | -
benzoate.NADPH:oxygen oxidoreductase (2-hydroxylating) (1.14.13.-) | benzoate(1-) + H+ + NADPH(4-) + dioxygen => H2O + NADP(3-) + salicylate | cytosol | 1.14.13.- | - | -
L-Phenylalanine:2-oxoglutarate aminotransferase (2.6.1.1|2.6.1.5|2.6.1.9|2.6.1.57) | L-glutamate + keto-phenylpyruvate <=> 2-oxoglutarate + L-phenylalanine zwitterion | mitochondrion | 2.6.1.1, 2.6.1.5, 2.6.1.9, 2.6.1.57 | NP_013243.1 or NP_012816.1 | -
D-phenylalanine N-acetyltransferase | acetyl-CoA(4-) + D-phenylalanine <=> coenzyme A(4-) + N-acetyl-D-phenylalanine | cytosol | 2.3.1.36 | NP_015519.1 or NP_010848.1 | -